EMBL GEMs Granulicatella elegans ATCC 700633: Nucleotides and nucleic acids
Organism: Granulicatella elegans ATCC 700633
5 reactions and 1 gene.
The model file names no subsystems; reactions are grouped by the subsystem or pathway that their identifiers have in BiGG, VMH, KEGG or MetaCyc, so a group may be only a fragment of its pathway.

1. NAD kinase  GTP (NADK1), EC 2.7.1.23
   GTP + NAD+ => GDP + H+ + NADP+  (cytosol)
   Genes: WP_006702959.1

2. NAD kinase  dATP (NADK2), EC 2.7.1.23
   DATP + NAD+ => DADP + H+ + NADP+  (cytosol)
   Genes: WP_006702959.1

3. NAD kinase  dGTP (NADK3), EC 2.7.1.23
   DGTP + NAD+ => DGDP + H+ + NADP+  (cytosol)
   Genes: WP_006702959.1

4. NAD kinase  dCTP (NADK4), EC 2.7.1.23
   DCTP + NAD+ => DCDP + H+ + NADP+  (cytosol)
   Genes: WP_006702959.1

5. NAD kinase  dTTP (NADK5), EC 2.7.1.23
   DTTP + NAD+ => DTDP + H+ + NADP+  (cytosol)
   Genes: WP_006702959.1